A KEGG organism pathway
Organism: Rhodococcus erythropolis BG43 (Prokaryotes > Bacteria > Actinomycetota > Rhodococcus)
The steps and any description are KEGG's general ones. This genome's genes are matched to them by orthology.

Reaction sequence 1
1) D-Glucose 1-phosphate => dTDP-glucose. dTTP + D-Glucose 1-phosphate <=> Diphosphate + dTDP-glucose (R02328, EC 2.7.7.24). Catalysed by glucose-1-phosphate thymidylyltransferase: XU06_01270.
2) dTDP-glucose => dTDP-4-oxo-6-deoxy-D-glucose. dTDP-glucose <=> dTDP-4-oxo-6-deoxy-D-glucose + H2O (R06513, EC 4.2.1.46). Catalysed by dTDP-glucose 4,6-dehydratase: XU06_01275.
3) dTDP-4-oxo-6-deoxy-D-glucose <=> dTDP-4-dehydro-beta-L-rhamnose (R06514, EC 5.1.3.13). Catalysed by dTDP-4-dehydrorhamnose 3,5-epimerase: XU06_01265.
4) dTDP-4-dehydro-beta-L-rhamnose => dTDP-L-rhamnose. dTDP-L-rhamnose + NADP+ <=> dTDP-4-dehydro-beta-L-rhamnose + NADPH + H+ (R02777, EC 1.1.1.133). Catalysed by dTDP-4-dehydrorhamnose reductase: XU06_10480.

Further reactions
- D-Glucose 1-phosphate <=> D-Glucose 6-phosphate (R08639, EC 5.4.2.2). Catalysed by phosphoglucomutase: XU06_11100.
- D-Glucose 6-phosphate <=> 1D-myo-Inositol 3-phosphate (R07324, EC 5.5.1.4). Catalysed by myo-inositol-1-phosphate synthase: XU06_28460.
- 1D-myo-Inositol 3-phosphate => myo-Inositol. 1D-myo-Inositol 3-phosphate + H2O <=> myo-Inositol + Orthophosphate (R01187, EC 3.1.3.25). Catalysed by myo-inositol-1(or 4)-monophosphatase: XU06_13195, XU06_15945.
- myo-Inositol => 2,4,6/3,5-Pentahydroxycyclohexanone. myo-Inositol + NAD+ <=> 2,4,6/3,5-Pentahydroxycyclohexanone + NADH + H+ (R01183, EC 1.1.1.18). Catalysed by myo-inositol 2-dehydrogenase / D-chiro-inositol 1-dehydrogenase: XU06_09920, XU06_09985, XU06_10000, XU06_10035, XU06_04465.
- D-Glucose => D-Glucose 6-phosphate. ATP + D-Glucose <=> ADP + D-Glucose 6-phosphate (R00299, EC 2.7.1.2). Catalysed by glucokinase: XU06_05255, XU06_16630, XU06_04475.

Compounds on the reference map, across all species
D-Glucose; D-Glucose 6-phosphate; D-Glucose 1-phosphate; myo-Inositol; Streptomycin; dTDP-4-dehydro-beta-L-rhamnose; 2,4,6/3,5-Pentahydroxycyclohexanone; dTDP-glucose; Streptidine 6-phosphate; Streptomycin 6-phosphate; 1-Amino-1-deoxy-scyllo-inositol; Dihydrostreptomycin 6-phosphate; 1-Amino-1-deoxy-scyllo-inositol 4-phosphate; 1-Guanidino-1-deoxy-scyllo-inositol 4-phosphate; 1D-1-Guanidino-3-amino-1,3-dideoxy-scyllo-inositol; dTDP-L-rhamnose; dTDP-L-dihydrostreptose; 1D-myo-Inositol 3-phosphate; 1-Guanidino-1-deoxy-scyllo-inositol; 1D-1-Guanidino-1-deoxy-3-dehydro-scyllo-inositol; O-(1->4)-alpha-L-Dihydrostreptosyl-streptidine 6-phosphate; NDP-N-methyl-L-glucosamine; N1-Amidinostreptamine 6-phosphate; dTDP-4-oxo-6-deoxy-D-glucose

Name of this pathway: Streptomycin biosynthesis - Rhodococcus erythropolis BG43
KEGG pathway reb00521
Class: Metabolism > Biosynthesis of other secondary metabolites

Streptomycin is an aminocyclitol-aminoglycoside antibiotic produced by Streptomyces griseus. Streptomycin consists of aminocyclitol (streptidine), 6-deoxyhexose (streptose), and N-methyl-L-glucosamine moieties, which are formed by independent biosynthetic pathways. All of the moieties are derived from D-glucose. The streptidine moiety is synthesized via myo-inositol, which is then oxidized at C-1 and transaminated to give scyllo-inosamine. After phosphorylation, the compound is transamidinated by arginine. The same procedure is repeated at the C-3 position. The streptose moiety is made from D-glucose via a dTDP-glucose pathway. The exact biosynthetic route for the N-methyl-L-glucosamine moiety is unknown, though the biosynthetic gene cluster have been proposed.

Modules complete in this genome
- dTDP-L-Rha biosynthesis, Glc-1P => dTDP-L-Rha (M00793)

Related pathways
- Polyketide sugar unit biosynthesis
